Metabolic pathways - Pseudazoarcus pumilus (part 7 of 7)
KEGG pathway atw01100
Organism: Pseudazoarcus pumilus (Prokaryotes > Bacteria > Betaproteobacteria > Pseudazoarcus)
Genes are placed on KEGG's reference pathway by orthology. The organism may not use every step.

## Further reactions
- Molybdoenzyme molybdenum cofactor <=> Guanylyl molybdenum cofactor. Molybdoenzyme molybdenum cofactor + GTP <=> Guanylyl molybdenum cofactor + Diphosphate (R11581, EC 2.7.7.77). Catalysed by molybdenum cofactor guanylyltransferase: C0099_15455.
- Molybdoenzyme molybdenum cofactor <=> Cytidylyl molybdenum cofactor. Molybdoenzyme molybdenum cofactor + CTP <=> Cytidylyl molybdenum cofactor + Diphosphate (R11582, EC 2.7.7.76). Catalysed by molybdenum cofactor cytidylyltransferase: C0099_09905.
- 5-Oxoproline <=> L-Glutamate. ATP + 5-Oxoproline + 2 H2O <=> ADP + Orthophosphate + L-Glutamate (R00251, EC 3.5.2.9). Catalysed by 5-oxoprolinase (ATP-hydrolysing) subunit A: C0099_14160; 5-oxoprolinase (ATP-hydrolysing) subunit C: C0099_14155.
- Propanoate <=> Propanoyl-CoA. ATP + Propanoate + CoA <=> AMP + Diphosphate + Propanoyl-CoA (R00925, EC 6.2.1.1, 6.2.1.17). Catalysed by acetyl-CoA synthetase: acs; propionyl-CoA synthetase: C0099_09460.
- Propanoate <=> Propanoyl-CoA. Acetyl-CoA + Propanoate <=> Acetate + Propanoyl-CoA (R00928, EC 2.8.3.1). Catalysed by propionate CoA-transferase: C0099_09970.
- Propanoate <=> Propanoyl phosphate. ATP + Propanoate <=> ADP + Propanoyl phosphate (R01353, EC 2.7.2.1). Catalysed by acetate kinase: C0099_01215.
- D-Tagatose 6-phosphate <=> D-Tagatose 1,6-bisphosphate. D-Tagatose 6-phosphate + ATP <=> D-Tagatose 1,6-bisphosphate + ADP (R03236, EC 2.7.1.11). Catalysed by ATP-dependent phosphofructokinase / diphosphate-dependent phosphofructokinase: C0099_05345.
- myo-Inositol 4-phosphate <=> myo-Inositol. myo-Inositol 4-phosphate + H2O <=> myo-Inositol + Orthophosphate (R01186, EC 3.1.3.25). Catalysed by myo-inositol-1(or 4)-monophosphatase: C0099_04220, C0099_07810.
- Carboxyspermidine <=> Spermidine. Carboxyspermidine <=> Spermidine + CO2 (R09081, EC 4.1.1.96). Catalysed by carboxynorspermidine decarboxylase: C0099_00410.
- 3,4-Dihydroxymandelaldehyde <=> 3,4-Dihydroxyphenylethyleneglycol. 3,4-Dihydroxyphenylethyleneglycol + NAD+ <=> 3,4-Dihydroxymandelaldehyde + NADH + H+ (R04880, EC 1.1.1.1). Catalysed by S-(hydroxymethyl)glutathione dehydrogenase / alcohol dehydrogenase: C0099_09585.
- Creatinine <=> N-Methylhydantoin. Creatinine + H2O <=> N-Methylhydantoin + Ammonia (R02922, EC 3.5.4.21). Catalysed by cytosine/creatinine deaminase: C0099_14325.
- L-Glutamate 5-semialdehyde <=> L-Glutamate. L-Glutamate 5-semialdehyde + NAD+ + H2O <=> L-Glutamate + NADH + H+ (R00245, EC 1.2.1.88). Catalysed by RHH-type transcriptional regulator, proline utilization regulon repressor / proline dehydrogenase / delta 1-pyrroline-5-carboxylate dehydrogenase: putA.
- 3'-Phosphoadenylyl sulfate <=> Adenylyl sulfate. 3'-Phosphoadenylyl sulfate + H2O <=> Adenylyl sulfate + Orthophosphate (R00508, EC 3.1.3.7). Catalysed by 3'(2'), 5'-bisphosphate nucleotidase: cysQ (C0099_04365).
- sn-Glycerol 3-phosphate <=> Glycerone phosphate. sn-Glycerol 3-phosphate + NAD+ <=> Glycerone phosphate + NADH + H+ (R00842, EC 1.1.1.94). Catalysed by glycerol-3-phosphate dehydrogenase (NAD(P)+): C0099_04295.
- sn-Glycerol 3-phosphate <=> Glycerone phosphate. sn-Glycerol 3-phosphate + NADP+ <=> Glycerone phosphate + NADPH + H+ (R00844, EC 1.1.1.94). Catalysed by glycerol-3-phosphate dehydrogenase (NAD(P)+): C0099_04295.
- sn-Glycerol 3-phosphate <=> Glycerol. ATP + Glycerol <=> ADP + sn-Glycerol 3-phosphate (R00847, EC 2.7.1.30). Catalysed by glycerol kinase: glpK (C0099_12125).
- sn-Glycerol 3-phosphate <=> 1-Acyl-sn-glycerol 3-phosphate. Acyl phosphate + sn-Glycerol 3-phosphate <=> 1-Acyl-sn-glycerol 3-phosphate + Orthophosphate (R12241, EC 2.3.1.275). Catalysed by acyl phosphate:glycerol-3-phosphate acyltransferase: C0099_04500.
- Acylglycerone phosphate <=> O-Alkylglycerone phosphate. Acylglycerone phosphate + Long-chain alcohol <=> O-Alkylglycerone phosphate + Long-chain acid anion (R04311, EC 2.5.1.26). Catalysed by alkyldihydroxyacetonephosphate synthase: C0099_05505.
- 1,2-Diacyl-sn-glycerol <=> Phosphatidate. ATP + 1,2-Diacyl-sn-glycerol <=> ADP + Phosphatidate (R02240, EC 2.7.1.107). Catalysed by diacylglycerol kinase (ATP): C0099_04650.
- 1,2-Diacyl-sn-glycerol <=> 1,2-Diacyl-3-alpha-D-glucosyl-sn-glycerol. UDP-glucose + 1,2-Diacyl-sn-glycerol <=> UDP + 1,2-Diacyl-3-alpha-D-glucosyl-sn-glycerol (R10850, EC 2.4.1.337). Catalysed by 1,2-diacylglycerol 3-alpha-glucosyltransferase: C0099_01725.
- CDP-diacylglycerol <=> Phosphatidylglycerophosphate. CDP-diacylglycerol + sn-Glycerol 3-phosphate <=> CMP + Phosphatidylglycerophosphate (R01801, EC 2.7.8.5). Catalysed by CDP-diacylglycerol---glycerol-3-phosphate 3-phosphatidyltransferase: pgsA (C0099_05210).
- Phosphatidylglycerophosphate <=> Phosphatidylglycerol. Phosphatidylglycerophosphate + H2O <=> Phosphatidylglycerol + Orthophosphate (R02029, EC 3.1.3.27). Catalysed by phosphatidylglycerophosphatase A: C0099_13800.
- CDP-diacylglycerol + Phosphatidylglycerol <=> Cardiolipin. Phosphatidylglycerol + CDP-diacylglycerol <=> Cardiolipin + CMP (R02030, EC 2.7.8.41). Catalysed by cardiolipin synthase (CMP-forming): pgsA.
- Cardiolipin <=> Phosphatidylglycerol. 2 Phosphatidylglycerol <=> Cardiolipin + Glycerol (R07390, EC 2.7.8.-). Catalysed by cardiolipin synthase A/B: C0099_04760, cls (C0099_13330).
- D-Glucose 6-phosphate <=> D-Fructose 6-phosphate (R00771, EC 5.3.1.9). Catalysed by glucose-6-phosphate isomerase: C0099_11375.
- D-Ornithine <=> 5-Amino-2-oxopentanoic acid. D-Ornithine + 2-Oxo acid <=> 5-Amino-2-oxopentanoic acid + D-Amino acid (R02459, EC 2.6.1.21). Catalysed by D-alanine transaminase: C0099_15215.
- Glutathione <=> Cys-Gly. Glutathione + H2O <=> Cys-Gly + L-Glutamate (R00494, EC 3.4.19.13). Catalysed by gamma-glutamyltranspeptidase / glutathione hydrolase: C0099_06530.
- Cys-Gly <=> Glycine + L-Cysteine. Cys-Gly + H2O <=> L-Cysteine + Glycine (R00899, EC 3.4.11.1, 3.4.11.2). Catalysed by leucyl aminopeptidase: C0099_05415; aminopeptidase N: C0099_05490.
- Glutathione <=> (5-L-Glutamyl)-L-amino acid. Glutathione + L-Amino acid <=> Cys-Gly + (5-L-Glutamyl)-L-amino acid (R01262, EC 2.3.2.2). Catalysed by gamma-glutamyltranspeptidase / glutathione hydrolase: C0099_06530.
- Glutathione <=> R-S-Glutathione. RX + Glutathione <=> Halide + R-S-Glutathione (R03522, EC 2.5.1.18). Catalysed by glutathione S-transferase: C0099_02035.
- R-S-Glutathione <=> R-S-Cysteinylglycine. R-S-Glutathione + H2O <=> R-S-Cysteinylglycine + L-Glutamate (R03916, EC 2.3.2.2). Catalysed by gamma-glutamyltranspeptidase / glutathione hydrolase: C0099_06530.
- R-S-Cysteinylglycine <=> S-Substituted L-cysteine. R-S-Cysteinylglycine + H2O <=> S-Substituted L-cysteine + Glycine (R04951, EC 3.4.11.1, 3.4.11.2). Catalysed by leucyl aminopeptidase: C0099_05415; aminopeptidase N: C0099_05490.
- Glutathione disulfide <=> Glutathione. 2 Glutathione + NADP+ <=> Glutathione disulfide + NADPH + H+ (R00115, EC 1.8.1.7). Catalysed by glutathione reductase (NADPH): C0099_08255.
- Glutathione disulfide <=> Glutathione. Hydrogen peroxide + 2 Glutathione <=> Glutathione disulfide + 2 H2O (R00274, EC 1.11.1.9). Catalysed by glutathione peroxidase: C0099_10530.
- L-Fuculose 1-phosphate <=> Glycerone phosphate. L-Fuculose 1-phosphate <=> Glycerone phosphate + (S)-Lactaldehyde (R02262, EC 4.1.2.17). Catalysed by L-fuculose-phosphate aldolase: C0099_02305.
- Nitroalkane <=> Nitrite. Ethylnitronate + Oxygen + Reduced FMN <=> Acetaldehyde + Nitrite + FMN + H2O (R00025, EC 1.13.12.16). Catalysed by nitronate monooxygenase: C0099_01955.
- (R)-Malate <=> Pyruvate. (R)-Malate + NAD+ <=> Pyruvate + CO2 + NADH + H+ (R00215, EC 1.1.1.83). Catalysed by tartrate dehydrogenase/decarboxylase / D-malate dehydrogenase: C0099_10280, C0099_14135.
- (R,R)-Tartaric acid <=> Oxaloacetate. (R,R)-Tartaric acid <=> Oxaloacetate + H2O (R00339, EC 4.2.1.32). Catalysed by L(+)-tartrate dehydratase alpha subunit: C0099_14125; L(+)-tartrate dehydratase beta subunit: C0099_14120.
- L-Asparagine <=> L-Aspartate. L-Asparagine + H2O <=> L-Aspartate + Ammonia (R00485, EC 3.5.1.1). Catalysed by L-asparaginase: C0099_01995.
- Formamide <=> Ammonia. Formamide + H2O <=> Formate + Ammonia (R00524, EC 3.5.1.49). Catalysed by formamidase: C0099_01285.
- ITP <=> IMP. ITP + H2O <=> IMP + Diphosphate (R00720, EC 3.6.1.66). Catalysed by XTP/dITP diphosphohydrolase: rdgB.
- ITP <=> IDP. ATP + IDP <=> ADP + ITP (R00722, EC 2.7.4.6). Catalysed by nucleoside-diphosphate kinase: C0099_03470.
- Ethanol <=> Acetaldehyde. Ethanol + NADP+ <=> Acetaldehyde + NADPH + H+ (R00746, EC 1.1.1.2). Catalysed by alcohol/geraniol dehydrogenase (NADP+): C0099_14640.
- Ethanol <=> Acetaldehyde. Ethanol + NAD+ <=> Acetaldehyde + NADH + H+ (R00754, EC 1.1.1.1). Catalysed by S-(hydroxymethyl)glutathione dehydrogenase / alcohol dehydrogenase: C0099_09585.
- ADP-ribose <=> D-Ribose 5-phosphate. ADP-ribose + H2O <=> AMP + D-Ribose 5-phosphate (R01054, EC 3.6.1.13, 3.6.1.-). Catalysed by ADP-ribose diphosphatase: C0099_07420.
- O-Acetyl-L-homoserine <=> L-Homocysteine. O-Acetyl-L-homoserine + Hydrogen sulfide <=> L-Homocysteine + Acetate (R01287, EC 2.5.1.49). Catalysed by O-acetylhomoserine (thiol)-lyase: C0099_07715.
- Acyl-[acyl-carrier protein] <=> trans-2,3-Dehydroacyl-[acyl-carrier protein]. Acyl-[acyl-carrier protein] + NADP+ <=> trans-2,3-Dehydroacyl-[acyl-carrier protein] + NADPH + H+ (R01404, EC 1.3.1.10). Catalysed by enoyl-[acyl-carrier protein] reductase I: C0099_10200.
- 5-Methylcytosine <=> Thymine. 5-Methylcytosine + H2O <=> Thymine + Ammonia (R01411, EC 3.5.4.1). Catalysed by cytosine/creatinine deaminase: C0099_14325.
- Cob(I)alamin <=> Cobamide coenzyme. ATP + Cob(I)alamin <=> Triphosphate + Cobamide coenzyme (R01492, EC 2.5.1.17). Catalysed by cob(I)alamin adenosyltransferase: C0099_06890.
- Deoxycytidine <=> dCMP. dCMP + H2O <=> Deoxycytidine + Orthophosphate (R01664, EC 3.1.3.5). Catalysed by 5'/3'-nucleotidase: C0099_11970.
- Pyridoxal <=> Pyridoxamine. Pyridoxamine + H2O + Oxygen <=> Pyridoxal + Ammonia + Hydrogen peroxide (R01710, EC 1.4.3.5). Catalysed by pyridoxamine 5'-phosphate oxidase: pdxH.
- Pyridoxal <=> Pyridoxine. Pyridoxine + Oxygen <=> Pyridoxal + Hydrogen peroxide (R01711, EC 1.4.3.5). Catalysed by pyridoxamine 5'-phosphate oxidase: pdxH.
- (R)-S-Lactoylglutathione <=> (R)-Lactate. (R)-S-Lactoylglutathione + H2O <=> Glutathione + (R)-Lactate (R01736, EC 3.1.2.6). Catalysed by hydroxyacylglutathione hydrolase: gloB (C0099_07780).
- 2-Keto-D-gluconic acid <=> D-Gluconic acid. D-Gluconic acid + NADP+ <=> 2-Keto-D-gluconic acid + NADPH + H+ (R01739, EC 1.1.1.215). Catalysed by glyoxylate/hydroxypyruvate/2-ketogluconate reductase: C0099_10910.
- O-Acetyl-L-homoserine <=> L-Homoserine. Acetyl-CoA + L-Homoserine <=> CoA + O-Acetyl-L-homoserine (R01776, EC 2.3.1.31). Catalysed by homoserine O-acetyltransferase/O-succinyltransferase: C0099_15695.
- O-Acetyl-L-homoserine <=> L-Homocysteine. O-Acetyl-L-homoserine + Thiosulfate + Thioredoxin + H+ <=> L-Homocysteine + Sulfite + Thioredoxin disulfide + Acetate (R02026). Catalysed by O-acetylhomoserine (thiol)-lyase: C0099_07715.
- Nicotinamide-beta-riboside <=> Nicotinamide D-ribonucleotide. Nicotinamide D-ribonucleotide + H2O <=> Nicotinamide-beta-riboside + Orthophosphate (R02323, EC 3.1.3.5). Catalysed by 5'/3'-nucleotidase: C0099_11970.
- Nicotinamide D-ribonucleotide <=> NAD+. ATP + Nicotinamide D-ribonucleotide <=> Diphosphate + NAD+ (R00137, EC 2.7.7.18). Catalysed by nicotinate-nucleotide adenylyltransferase: C0099_13020.
- Nicotinamide D-ribonucleotide <=> Nicotinate D-ribonucleotide. Nicotinamide D-ribonucleotide + H2O <=> Nicotinate D-ribonucleotide + Ammonia (R02322, EC 3.5.1.42). Catalysed by nicotinamide-nucleotide amidase: C0099_13805.
- 2,4-Diketo-3-deoxy-L-fuconate <=> (S)-Lactate. 2,4-Diketo-3-deoxy-L-fuconate + H2O <=> (S)-Lactate + Pyruvate (R10691, EC 3.7.1.26). Catalysed by 2,4-didehydro-3-deoxy-L-rhamnonate hydrolase: C0099_01360.
- Deoxyuridine <=> dUMP. dUMP + H2O <=> Deoxyuridine + Orthophosphate (R02102, EC 3.1.3.5). Catalysed by 5'/3'-nucleotidase: C0099_11970.
- Deoxyuridine <=> Uracil. Deoxyuridine + Orthophosphate <=> Uracil + 2-Deoxy-D-ribose 1-phosphate (R02484, EC 2.4.2.4). Catalysed by thymidine phosphorylase: C0099_13465.
- (R)-S-Lactoylglutathione <=> Methylglyoxal. (R)-S-Lactoylglutathione <=> Glutathione + Methylglyoxal (R02530, EC 4.4.1.5). Catalysed by lactoylglutathione lyase: C0099_02865, gloA (C0099_04465).
- N-Trimethyl-2-aminoethylphosphonate <=> CMP-N-trimethyl-2-aminoethylphosphonate. CTP + N-Trimethyl-2-aminoethylphosphonate <=> Diphosphate + CMP-N-trimethyl-2-aminoethylphosphonate (R02590, EC 2.7.7.15). Catalysed by choline-phosphate cytidylyltransferase: C0099_02410.
- beta-D-Fructose 6-phosphate <=> alpha-D-Glucose 6-phosphate. alpha-D-Glucose 6-phosphate <=> beta-D-Fructose 6-phosphate (R02740, EC 5.3.1.9). Catalysed by glucose-6-phosphate isomerase: C0099_11375.
- 3-Oxoacyl-[acyl-carrier protein] <=> (3R)-3-Hydroxyacyl-[acyl-carrier protein]. (3R)-3-Hydroxyacyl-[acyl-carrier protein] + NADP+ <=> 3-Oxoacyl-[acyl-carrier protein] + NADPH + H+ (R02767, EC 1.1.1.100). Catalysed by 3-oxoacyl-[acyl-carrier protein] reductase: C0099_00760, C0099_01090, fabG.
- (3R)-3-Hydroxyacyl-[acyl-carrier protein] <=> trans-2,3-Dehydroacyl-[acyl-carrier protein]. (3R)-3-Hydroxyacyl-[acyl-carrier protein] <=> trans-2,3-Dehydroacyl-[acyl-carrier protein] + H2O (R10208, EC 4.2.1.59). Catalysed by 3-hydroxyacyl-[acyl-carrier-protein] dehydratase: fabZ.
- UDP-N-acetylmuramoyl-L-alanine <=> UDP-N-acetylmuramoyl-L-alanyl-D-glutamate. ATP + UDP-N-acetylmuramoyl-L-alanine + D-Glutamate <=> ADP + Orthophosphate + UDP-N-acetylmuramoyl-L-alanyl-D-glutamate (R02783, EC 6.3.2.9). Catalysed by UDP-N-acetylmuramoylalanine--D-glutamate ligase: murD (C0099_12280).
- UDP-N-acetylmuramoyl-L-alanyl-gamma-D-glutamyl-L-lysine <=> UDPMurNAc(oyl-L-Ala-D-gamma-Glu-L-Lys-D-Ala-D-Ala). ATP + UDP-N-acetylmuramoyl-L-alanyl-gamma-D-glutamyl-L-lysine + D-Alanyl-D-alanine <=> ADP + Orthophosphate + UDPMurNAc(oyl-L-Ala-D-gamma-Glu-L-Lys-D-Ala-D-Ala) (R04573, EC 6.3.2.10). Catalysed by UDP-N-acetylmuramoyl-tripeptide--D-alanyl-D-alanine ligase: C0099_12290.
- UDPMurNAc(oyl-L-Ala-D-gamma-Glu-L-Lys-D-Ala-D-Ala) <=> MurAc(oyl-L-Ala-D-gamma-Glu-L-Lys-D-Ala-D-Ala)-diphospho-undecaprenol. UDPMurNAc(oyl-L-Ala-D-gamma-Glu-L-Lys-D-Ala-D-Ala) + di-trans,poly-cis-Undecaprenyl phosphate <=> UMP + MurAc(oyl-L-Ala-D-gamma-Glu-L-Lys-D-Ala-D-Ala)-diphospho-undecaprenol (R05629, EC 2.7.8.13). Catalysed by phospho-N-acetylmuramoyl-pentapeptide-transferase: C0099_12285.
- MurAc(oyl-L-Ala-D-gamma-Glu-L-Lys-D-Ala-D-Ala)-diphospho-undecaprenol <=> Undecaprenyl-diphospho-N-acetylmuramoyl-(N-acetylglucosamine)-L-alanyl-gamma-D-glutamyl-L-lysyl-D-alanyl-D-alanine. MurAc(oyl-L-Ala-D-gamma-Glu-L-Lys-D-Ala-D-Ala)-diphospho-undecaprenol + UDP-N-acetyl-alpha-D-glucosamine <=> Undecaprenyl-diphospho-N-acetylmuramoyl-(N-acetylglucosamine)-L-alanyl-gamma-D-glutamyl-L-lysyl-D-alanyl-D-alanine + UDP (R05662, EC 2.4.1.227). Catalysed by UDP-N-acetylglucosamine--N-acetylmuramyl-(pentapeptide) pyrophosphoryl-undecaprenol N-acetylglucosamine transferase: murG.
- XTP <=> Xanthosine 5'-phosphate. XTP + H2O <=> Xanthosine 5'-phosphate + Diphosphate (R02720, EC 3.6.1.66). Catalysed by XTP/dITP diphosphohydrolase: rdgB.
- Pantetheine <=> Pantetheine 4'-phosphate. ATP + Pantetheine <=> ADP + Pantetheine 4'-phosphate (R02971, EC 2.7.1.33). Catalysed by type III pantothenate kinase: C0099_04710.
- UDP-N-acetylmuramoyl-L-alanine <=> UDP-N-acetylmuramate. ATP + UDP-N-acetylmuramate + L-Alanine <=> ADP + Orthophosphate + UDP-N-acetylmuramoyl-L-alanine (R03193, EC 6.3.2.8). Catalysed by UDP-N-acetylmuramate--alanine ligase: C0099_12265.
- 2-Carboxy-2,5-dihydro-5-oxofuran-2-acetate <=> 2-Oxo-2,3-dihydrofuran-5-acetate. 2-Carboxy-2,5-dihydro-5-oxofuran-2-acetate <=> 2-Oxo-2,3-dihydrofuran-5-acetate + CO2 (R03470, EC 4.1.1.44). Catalysed by 4-carboxymuconolactone decarboxylase: C0099_01710.
- 3'-AMP <=> Adenosine. 3'-AMP + H2O <=> Adenosine + Orthophosphate (R01562, EC 3.1.3.6). Catalysed by 5'/3'-nucleotidase: C0099_11970.
- 3'-UMP <=> Uridine. 3'-UMP + H2O <=> Uridine + Orthophosphate (R01877, EC 3.1.3.6). Catalysed by 5'/3'-nucleotidase: C0099_11970.
- Carbamate <=> Carbamoyl phosphate. ATP + Carbamate <=> ADP + Carbamoyl phosphate (R01395, EC 6.3.5.5). Catalysed by carbamoyl-phosphate synthase large subunit: carB; carbamoyl-phosphate synthase small subunit: C0099_07325.
- Hydrogen selenide <=> Selenophosphoric acid. ATP + Hydrogen selenide + H2O <=> AMP + Selenophosphoric acid + Orthophosphate (R03595, EC 2.7.9.3). Catalysed by selenide, water dikinase: C0099_14185.
- Glutaminyl-tRNA <=> L-Glutamine. ATP + L-Glutamine + tRNA(Gln) <=> AMP + Diphosphate + Glutaminyl-tRNA (R03652, EC 6.1.1.18). Catalysed by glutaminyl-tRNA synthetase: C0099_03300.
- Phylloquinone <=> Phylloquinol. Phylloquinone + NADH + H+ <=> Phylloquinol + NAD+ (R03816, EC 1.6.5.2). Catalysed by NAD(P)H dehydrogenase (quinone): C0099_05450.
- Glutaminyl-tRNA <=> L-Glutamyl-tRNA(Gln). Glutaminyl-tRNA + L-Glutamate + Orthophosphate + ADP <=> L-Glutamyl-tRNA(Gln) + L-Glutamine + ATP + H2O (R03905, EC 6.3.5.7). Catalysed by aspartyl-tRNA(Asn)/glutamyl-tRNA(Gln) amidotransferase subunit A: C0099_01640, C0099_15260; aspartyl-tRNA(Asn)/glutamyl-tRNA(Gln) amidotransferase subunit B: gatB (C0099_15265); aspartyl-tRNA(Asn)/glutamyl-tRNA(Gln) amidotransferase subunit C: C0099_15255.
- 3'-CMP <=> Cytidine. 3'-CMP + H2O <=> Cytidine + Orthophosphate (R02370, EC 3.1.3.6). Catalysed by 5'/3'-nucleotidase: C0099_11970.
- 3-Hydroxyisovaleryl-CoA <=> 3-Methylcrotonyl-CoA. 3-Hydroxyisovaleryl-CoA <=> 3-Methylcrotonyl-CoA + H2O (R04137, EC 4.2.1.17). Catalysed by enoyl-CoA hydratase: C0099_05915; 3-hydroxyacyl-CoA dehydrogenase / enoyl-CoA hydratase / 3-hydroxybutyryl-CoA epimerase: C0099_02015.
- (2S,3S)-3-Hydroxy-2-methylbutanoyl-CoA <=> 2-Methylacetoacetyl-CoA. (2S,3S)-3-Hydroxy-2-methylbutanoyl-CoA + NAD+ <=> 2-Methylacetoacetyl-CoA + NADH + H+ (R04203, EC 1.1.1.35). Catalysed by 3-hydroxyacyl-CoA dehydrogenase / enoyl-CoA hydratase / 3-hydroxybutyryl-CoA epimerase: C0099_02015.
- (2S,3S)-3-Hydroxy-2-methylbutanoyl-CoA <=> 2-Methylbut-2-enoyl-CoA. (2S,3S)-3-Hydroxy-2-methylbutanoyl-CoA <=> 2-Methylbut-2-enoyl-CoA + H2O (R04204, EC 4.2.1.17). Catalysed by enoyl-CoA hydratase: C0099_05915; 3-hydroxyacyl-CoA dehydrogenase / enoyl-CoA hydratase / 3-hydroxybutyryl-CoA epimerase: C0099_02015.
- L-Selenocystathionine <=> Selenohomocysteine. L-Selenocystathionine + H2O <=> Selenohomocysteine + Ammonia + Pyruvate (R04941, EC 4.4.1.13). Catalysed by cysteine-S-conjugate beta-lyase: C0099_03165.
- Selenohomocysteine <=> L-Selenomethionine. Selenohomocysteine + 5-Methyltetrahydropteroyltri-L-glutamate <=> L-Selenomethionine + Tetrahydropteroyltri-L-glutamate (R09365, EC 2.1.1.13, 2.1.1.14). Catalysed by 5-methyltetrahydrofolate--homocysteine methyltransferase: C0099_14390; 5-methyltetrahydropteroyltriglutamate--homocysteine methyltransferase: C0099_01410.
- L-Selenomethionine <=> Selenomethionyl-tRNA(Met). ATP + L-Selenomethionine + tRNA(Met) <=> AMP + Diphosphate + Selenomethionyl-tRNA(Met) (R04773, EC 6.1.1.10). Catalysed by methionyl-tRNA synthetase: C0099_04595.
- Guanosine 3'-phosphate <=> Guanosine. Guanosine 3'-phosphate + H2O <=> Guanosine + Orthophosphate (R02148, EC 3.1.3.6). Catalysed by 5'/3'-nucleotidase: C0099_11970.
- trans-3-Chloroallyl aldehyde <=> trans-3-Chloro-2-propene-1-ol. trans-3-Chloro-2-propene-1-ol + NAD+ <=> trans-3-Chloroallyl aldehyde + NADH + H+ (R05233, EC 1.1.1.1). Catalysed by S-(hydroxymethyl)glutathione dehydrogenase / alcohol dehydrogenase: C0099_09585.
- cis-3-Chloroallyl aldehyde <=> cis-3-Chloro-2-propene-1-ol. cis-3-Chloro-2-propene-1-ol + NAD+ <=> cis-3-Chloroallyl aldehyde + NADH + H+ (R05234, EC 1.1.1.1). Catalysed by S-(hydroxymethyl)glutathione dehydrogenase / alcohol dehydrogenase: C0099_09585.
- Chloroacetic acid <=> Glycolate. Chloroacetic acid + H2O <=> Glycolate + Hydrochloric acid (R05287, EC 3.8.1.2, 3.8.1.3). Catalysed by 2-haloacid dehalogenase: C0099_13045; haloacetate dehalogenase: C0099_10275.
- cis-2-Chloro-4-carboxymethylenebut-2-en-1,4-olide <=> 2-Chloromaleylacetate. cis-2-Chloro-4-carboxymethylenebut-2-en-1,4-olide + H2O <=> 2-Chloromaleylacetate (R05511, EC 3.1.1.45). Catalysed by carboxymethylenebutenolidase: C0099_02220.
- L-Allothreonine <=> Glycine. L-Allothreonine <=> Glycine + Acetaldehyde (R06171, EC 4.1.2.48). Catalysed by threonine aldolase: C0099_14695.
- (R,R)-Tartaric acid <=> 2-Hydroxy-3-oxosuccinate. (R,R)-Tartaric acid + NAD+ <=> 2-Hydroxy-3-oxosuccinate + NADH + H+ (R06180, EC 1.1.1.93). Catalysed by tartrate dehydrogenase/decarboxylase / D-malate dehydrogenase: C0099_10280, C0099_14135.
- 4-Fluoromuconolactone <=> 2-Maleylacetate. 4-Fluoromuconolactone + H2O <=> 2-Maleylacetate + Hydrofluoric acid (R08121, EC 3.1.1.45). Catalysed by carboxymethylenebutenolidase: C0099_02220.
- 2-Furoate <=> 2-Furoyl-CoA. ATP + 2-Furoate + CoA <=> AMP + Diphosphate + 2-Furoyl-CoA (R02986, EC 6.2.1.31). Catalysed by 2-furoate---CoA ligase: C0099_09880.
- 2-Furoyl-CoA <=> S-(5-Hydroxy-2-furoyl)-CoA. 2-Furoyl-CoA + Acceptor + H2O <=> S-(5-Hydroxy-2-furoyl)-CoA + Reduced acceptor (R02987, EC 1.3.99.8). Catalysed by 2-furoyl-CoA dehydrogenase large subunit: C0099_09895; 2-furoyl-CoA dehydrogenase FAD binding subunit: C0099_09890; 2-furoyl-CoA dehydrogenase 2Fe-2S iron sulfur subunit: C0099_09885.
- 2-Oxoglutaryl-CoA <=> 2-Oxoglutarate. 2-Oxoglutaryl-CoA + H2O <=> 2-Oxoglutarate + CoA (R10210). Catalysed by 2-oxoglutaroyl-CoA hydrolase: C0099_09875.
- (S)-2-Aminobutanoate <=> 2-Oxobutanoate. (S)-2-Aminobutanoate + 2-Oxoglutarate <=> 2-Oxobutanoate + L-Glutamate (R10991, EC 2.6.1.42). Catalysed by branched-chain amino acid aminotransferase: C0099_06925.
- (S)-2-Aminobutanoate <=> gamma-L-Glutamyl-L-2-aminobutyrate. ATP + L-Glutamate + (S)-2-Aminobutanoate <=> ADP + Orthophosphate + gamma-L-Glutamyl-L-2-aminobutyrate (R10993, EC 6.3.2.2). Catalysed by glutamate---cysteine ligase: gshA.
- gamma-L-Glutamyl-L-2-aminobutyrate <=> Ophthalmate. ATP + gamma-L-Glutamyl-L-2-aminobutyrate + Glycine <=> ADP + Orthophosphate + Ophthalmate (R10994, EC 6.3.2.3). Catalysed by glutathione synthase: C0099_14530.
- Oxamate <=> Oxalate. Oxamate + H2O <=> Oxalate + Ammonia (R11617, EC 3.5.1.126). Catalysed by oxamate amidohydrolase: C0099_05055, ggt (C0099_14460).
- H. pylori KDO2-lipid IVA <=> Stearoyl-KDO2-lipid IVA. Octadecanoyl-[acyl-carrier protein] + H. pylori KDO2-lipid IVA <=> Stearoyl-KDO2-lipid IVA + Acyl-carrier protein (R12193, EC 2.3.1.-). Catalysed by Kdo2-lipid IVA lauroyltransferase/acyltransferase: C0099_02295, C0099_02300.
- Acyl-[acyl-carrier protein] <=> Acyl phosphate. Acyl-[acyl-carrier protein] + Orthophosphate <=> Acyl phosphate + Acyl-carrier protein (R12240, EC 2.3.1.274). Catalysed by phosphate acyltransferase: C0099_05090.
- Acyl-[acyl-carrier protein] + Malonyl-[acyl-carrier protein] <=> 3-Oxoacyl-[acyl-carrier protein] + CO2 + Acyl-carrier protein (R02768, EC 2.3.1.179). Catalysed by 3-oxoacyl-[acyl-carrier-protein] synthase II: fabF.

## Other genes on the map
- ccoN (C0099_10740): cytochrome-c oxidase, cbb3-type subunit I [K00404; EC 7.1.1.9]
- ccoO (C0099_10735): cytochrome-c oxidase, cbb3-type subunit II [K00405]
- ccoP (C0099_10725): cytochrome-c oxidase, cbb3-type subunit III [K00406]
- C0099_10730: CcoQ/FixQ family Cbb3-type cytochrome c oxidase assembly chaperone [K00407]
- petA (C0099_03685): ubiquinol-cytochrome c reductase iron-sulfur subunit [K00411; EC 7.1.1.8]
- C0099_03690: cytochrome b [K00412]
- C0099_03695: cytochrome c1 [K00413]
- C0099_09630: acyl-CoA desaturase [K00507; EC 1.14.19.1]
- C0099_15365: F0F1 ATP synthase subunit A [K02108]
- C0099_15355: F0F1 ATP synthase subunit B [K02109]
- C0099_15360: F0F1 ATP synthase subunit C [K02110]
- C0099_15345: F0F1 ATP synthase subunit alpha [K02111; EC 7.1.2.2, 7.2.2.1]
- atpD (C0099_15335): F0F1 ATP synthase subunit beta [K02112; EC 7.1.2.2, 7.2.2.1]
- C0099_15350: F0F1 ATP synthase subunit delta [K02113]
- C0099_15330: F0F1 ATP synthase subunit epsilon [K02114]
- C0099_15340: F0F1 ATP synthase subunit gamma [K02115]
- C0099_06225: cytochrome c oxidase assembly protein [K02258]
- ctaD (C0099_06220): cytochrome c oxidase subunit I [K02274; EC 7.1.1.9]
- coxB (C0099_06215): cytochrome c oxidase subunit II [K02275; EC 7.1.1.9]
- C0099_06235: cytochrome c oxidase subunit 3 [K02276; EC 7.1.1.9]
- waaC (C0099_12530): lipopolysaccharide heptosyltransferase I [K02841; EC 2.4.99.23]
- waaF (C0099_12525): lipopolysaccharide heptosyltransferase II [K02843; EC 2.4.99.24]
- C0099_12535: glucosyltransferase I RfaG [K02844; EC 2.4.1.-]
- C0099_12540: lipopolysaccharide core heptose(I) kinase RfaP [K02848; EC 2.7.1.235]
- C0099_12300: cell division protein [K03587; EC 3.4.16.4]
- C0099_02750: monofunctional biosynthetic peptidoglycan transglycosylase [K03814; EC 2.4.99.28]
- C0099_00675: penicillin-binding protein [K05366; EC 2.4.99.28, 3.4.16.4]
- mrdA (C0099_15235): penicillin-binding protein 2 [K05515; EC 3.4.16.4]
- C0099_15220: peptidase [K07258; EC 3.4.16.4]
- dacB (C0099_00635): D-alanyl-D-alanine carboxypeptidase/D-alanyl-D-alanine-endopeptidase [K07259; EC 3.4.16.4, 3.4.21.-]
- C0099_02600: cytochrome C' [K08738]
- C0099_08595: hypothetical protein [K24843]

## Modules complete in this genome
- Valine/isoleucine biosynthesis, pyruvate => valine / 2-oxobutanoate => isoleucine (M00019)
- Serine biosynthesis, glycerate-3P => serine (M00020)
- Shikimate pathway, phosphoenolpyruvate + erythrose-4P => chorismate (M00022)
- Tryptophan biosynthesis, chorismate => tryptophan (M00023)
- Phenylalanine biosynthesis, chorismate => phenylpyruvate => phenylalanine (M00024)
- Tyrosine biosynthesis, chorismate => HPP => tyrosine (M00025)
- Tetrahydrofolate biosynthesis, GTP => THF (M00126)
- Histidine biosynthesis, PRPP => histidine (M00026)
- Ornithine biosynthesis, glutamate => ornithine (M00028)
- De novo purine biosynthesis, PRPP + glutamine => IMP (M00048)
- Adenine ribonucleotide biosynthesis, IMP => ADP,ATP (M00049)
- Guanine ribonucleotide biosynthesis, IMP => GDP,GTP (M00050)
- Pyrimidine ribonucleotide biosynthesis, UMP => UDP/UTP,CDP/CTP (M00052)
- Cytochrome c oxidase, cbb3-type (M00156)
- Ectoine biosynthesis, aspartate => ectoine (M00033)
- Deoxyribonucleotide biosynthesis, ADP/GDP/CDP/UDP => dATP/dGTP/dCTP/dUTP (M00053)
- beta-Oxidation, acyl-CoA synthesis (M00086)
- CMP-KDO biosynthesis, ribulose-5P => CMP-KDO (M00063)
- ADP-LDmanHep biosynthesis, sedoheptulose-7P => ADP-LDmanHep (M00064)
- Succinate dehydrogenase, prokaryotes (M00149)
- Citrate cycle, first carbon oxidation, oxaloacetate => 2-oxoglutarate (M00010)
- Citrate cycle, second carbon oxidation, 2-oxoglutarate => oxaloacetate (M00011)
- Glyoxylate cycle (M00012)
- Glycolysis, core module involving three-carbon compounds (M00002)
- PRPP biosynthesis, ribose-5P => PRPP (M00005)
- NAD biosynthesis, aspartate => quinolinate => NAD (M00115)
- Ubiquinone biosynthesis, prokaryotes, chorismate (+ polyprenyl-PP) => ubiquinol (M00117)
- Glutathione biosynthesis, glutamate => glutathione (M00118)
- Pentose phosphate pathway, non-oxidative phase, fructose-6P => ribose-5P (M00007)
- Citrate cycle (TCA cycle, Krebs cycle) (M00009)
- Proline biosynthesis, glutamate => proline (M00015)
- Lysine biosynthesis, succinyl-DAP pathway, aspartate => lysine (M00016)
- Threonine biosynthesis, aspartate => homoserine => threonine (M00018)
- Coenzyme A biosynthesis, pantothenate => CoA (M00120)
- Heme biosynthesis, plants and bacteria, glutamate => heme (M00121)
- Biotin biosynthesis, pimeloyl-ACP/CoA => biotin (M00123)
- Denitrification, nitrate => nitrogen (M00529)
- Cytochrome bc1 complex respiratory unit (M00151)
- Cytochrome c oxidase, prokaryotes (M00155)
- Assimilatory nitrate reduction, nitrate => ammonia (M00531)
- Sulfur oxidation, SOX system, thiosulfate => sulfate (M00595)
- Isoleucine biosynthesis, threonine => 2-oxobutanoate => isoleucine (M00570)
- Pimeloyl-ACP biosynthesis, BioC-BioH pathway, malonyl-ACP => pimeloyl-ACP (M00572)
- F-type ATPase, prokaryotes and chloroplasts (M00157)
- Phosphate acetyltransferase-acetate kinase pathway, acetyl-CoA => acetate (M00579)
- Leucine biosynthesis, 2-oxoisovalerate => 2-oxoisocaproate (M00432)
- Fatty acid biosynthesis, initiation (M00082)
- Fatty acid biosynthesis, elongation (M00083)
- CAM (Crassulacean acid metabolism), dark (M00168)
- Pyruvate oxidation, pyruvate => acetyl-CoA (M00307)
- Phosphatidylcholine (PC) biosynthesis, PE => PC (M00091)
- Phosphatidylethanolamine (PE) biosynthesis, PA => PS => PE (M00093)
- Arginine biosynthesis, ornithine => arginine (M00844)
- dTDP-L-Rha biosynthesis, Glc-1P => dTDP-L-Rha (M00793)
- Lipoic acid biosynthesis, plants and bacteria, octanoyl-ACP => dihydrolipoyl-E2/H (M00881)
- Molybdenum cofactor biosynthesis, GTP => molybdenum cofactor (M00880)
- Pyrimidine deoxyribonucleotide biosynthesis, UDP => dTTP (M00938)
- Proline degradation, proline => glutamate (M00970)
- UDP-GlcNAc biosynthesis, prokaryotes, Fru-6P => UDP-GlcNAc (M00909)
- Ubiquinone biosynthesis, O2-independent, prokaryotes, chorismate (+ polyprenyl-PP) => ubiquinol (M00989)
- UDP-MurNAc biosynthesis, Fru-6P => UDP-MurNAc (M00995)
- GDP-L-Fuc biosynthesis, GDP-Man => GDP-L-Fuc (M01016)
- PreQ1 biosynthesis, GTP => 7-Aminomethyl-7-deazaguanine (M00988)
- UDP-GlcA/GalA biosynthesis, UDP-Glc => UDP-GlcA => UDP-GalA (M00999)
- Sulfide oxidation, sulfide => sulfur (M00985)
- GDP-Man biosynthesis, Fru-6P => GDP-Man (M01000)

## Related pathways
- Glycolysis / Gluconeogenesis; Citrate cycle (TCA cycle); Pentose phosphate pathway; Pentose and glucuronate interconversions; Fructose and mannose metabolism; Galactose metabolism; Ascorbate and aldarate metabolism; Fatty acid biosynthesis; Fatty acid degradation; Ubiquinone and other terpenoid-quinone biosynthesis; Oxidative phosphorylation; Arginine biosynthesis; Purine metabolism; Pyrimidine metabolism; Alanine, aspartate and glutamate metabolism; Glycine, serine and threonine metabolism; Monobactam biosynthesis; Cysteine and methionine metabolism; Valine, leucine and isoleucine degradation; Valine, leucine and isoleucine biosynthesis; Lysine biosynthesis; Lysine degradation; Arginine and proline metabolism; Carbapenem biosynthesis; Histidine metabolism; Tyrosine metabolism; Phenylalanine metabolism; Chlorocyclohexane and chlorobenzene degradation; Benzoate degradation; Fluorobenzoate degradation; Furfural degradation; Tryptophan metabolism; Phenylalanine, tyrosine and tryptophan biosynthesis; Novobiocin biosynthesis; beta-Alanine metabolism; Taurine and hypotaurine metabolism; Selenocompound metabolism; Cyanoamino acid metabolism; D-Amino acid metabolism; Glutathione metabolism; Starch and sucrose metabolism; Amino sugar and nucleotide sugar metabolism; Streptomycin biosynthesis; Polyketide sugar unit biosynthesis; Acarbose and validamycin biosynthesis; Lipopolysaccharide biosynthesis; O-Antigen nucleotide sugar biosynthesis; Exopolysaccharide biosynthesis; Peptidoglycan biosynthesis; Teichoic acid biosynthesis; Glycerolipid metabolism; Inositol phosphate metabolism; Glycerophospholipid metabolism; Pyruvate metabolism; Dioxin degradation; Xylene degradation; Toluene degradation; Chloroalkane and chloroalkene degradation; Naphthalene degradation; Aminobenzoate degradation; Glyoxylate and dicarboxylate metabolism; Nitrotoluene degradation; Propanoate metabolism; Butanoate metabolism; C5-Branched dibasic acid metabolism; One carbon pool by folate; Methane metabolism; Carbon fixation by Calvin cycle; Other carbon fixation pathways; Thiamine metabolism; Riboflavin metabolism; Vitamin B6 metabolism; Nicotinate and nicotinamide metabolism; Pantothenate and CoA biosynthesis; Biotin metabolism; Lipoic acid metabolism; Folate biosynthesis; Porphyrin metabolism; Terpenoid backbone biosynthesis; Carotenoid biosynthesis; Pinene, camphor and geraniol degradation; Nitrogen metabolism; Sulfur metabolism; Caprolactam degradation; Biosynthesis of various plant secondary metabolites; Biosynthesis of unsaturated fatty acids
